Glycerolipid metabolism in Lactiplantibacillus plantarum
Subsystem of Lactobacillus plantarum strain Nizo3894 (Tjmoutinho/Lactobacillus), a genome-scale metabolic model of Lactiplantibacillus plantarum. It holds 4 reactions and 9 genes.
The model file names no subsystems; reactions are grouped by the subsystem or pathway that their identifiers have in BiGG, VMH, KEGG or MetaCyc, so a group may be only a fragment of its pathway.

reaction | equation | compartment | EC | gene rule | PMID
ATP:glycerol 3-phosphotransferase | ATP + Glycerol <-> ADP + H+ + Glycerol-3-phosphate | cytosol | 2.7.1.30 | 1590_._223_._peg_._2122 or 1590_._223_._peg_._386 | -
Glycerol:NAD+ oxidoreductase | NAD + Glycerol <-> NADH + H+ + D-Glyceraldehyde | cytosol | 1.1.1.-, 1.1.1.1, 1.1.1.21 | 1590_._223_._peg_._1345 or 1590_._223_._peg_._2446 or 1590_._223_._peg_._2607 or 1590_._223_._peg_._345 or 1590_._223_._peg_._38 | -
D-Glyceraldehyde:NAD+ oxidoreductase | H2O + NAD + D-Glyceraldehyde -> NADH + 2 H+ + Glycerate | cytosol | 1.2.1.3 | 1590_._223_._peg_._99 | -
propane-1,3-diol:NAD+ 1-oxidoreductase | NAD + 1,3-Propanediol <-> NADH + H+ + 3-Hydroxypropanal | cytosol | 1.1.1.202 | 1590_._223_._peg_._2447 or 1590_._223_._peg_._2447 | -